2015_04_14_model (marichards/methanococcus): Glutathione metabolism
Organism: an organism or community that the file does not name
5 reactions and 5 genes.
The model file names no subsystems; reactions are grouped by the subsystem or pathway that their identifiers have in BiGG, VMH, KEGG or MetaCyc, so a group may be only a fragment of its pathway.

1. glutathione:NADP+ oxidoreductase (rxn00086_c0), EC 1.6.4.2, 1.8.1.7
   H + NADPH + Oxidized_glutathione => NADP + 2 GSH  (cytosol)
   Genes: mmp1332

2. glutathione hydralase (periplasmic) (rxn00350_c0), EC 2.3.2.2, 3.4.11.4
   H2O + GSH => L-Glutamate + Cys-Gly  (cytosol)

3. membrane alanyl aminopeptidase (rxn00650_c0), EC 3.4.11.2, 3.4.11.1, 3.4.11.23, 3.4.13.3
   H2O + Cys-Gly <=> Glycine + L-Cysteine  (cytosol)
   Genes: mmp1204 or mmp1444

4. gamma-L-Glutamyl-L-cysteine:glycine ligase (ADP-forming) (rxn00351_c0), EC 6.3.2.3
   ATP + Glycine + gamma-Glutamylcysteine => H + Phosphate + ADP + GSH  (cytosol)
   Genes: mmp1600

5. L-Glutamate:L-cysteine gamma-ligase (ADP-forming) (rxn00646_c0), EC 6.3.2.2
   ATP + L-Glutamate + L-Cysteine => H + Phosphate + ADP + gamma-Glutamylcysteine  (cytosol)
   Genes: mmp0437

Genes: mmp1204, mmp1444, mmp1332, mmp1600, mmp0437